GintestinalisAssemblageEP15 (maureencarey/paradigm): NAD Metabolism
Organism: an organism or community that the file does not name
4 reactions and 3 genes.
The model file names no subsystems; reactions are grouped by the subsystem or pathway that their identifiers have in BiGG, VMH, KEGG or MetaCyc, so a group may be only a fragment of its pathway.

reaction | equation | compartment | EC | gene rule | PMID
Purine nucleoside phosphorylase | Phosphate + N Ribosylnicotinamide C11H15N2O5 → H+ + Nicotinamide + Alpha-D-Ribose 1-phosphate | cytosol | 2.4.2.1 | GLP15_4008-t26_1-p1 | -
Nicotinamide N methyltransferase | S-Adenosyl-L-methionine + Nicotinamide → 1 Methylnicotinamide + S-Adenosyl-L-homocysteine | cytosol | 2.1.1.1 | GLP15_4412-t26_1-p1 | -
Nucleotide phosphatase | H+ + Nicotinate + Alpha-D-Ribose 1-phosphate → Nicotinate D-ribonucleoside + Phosphate | cytosol | 2.4.2.1 | GLP15_4008-t26_1-p1 | -
Nicotinate-mononucleotide adenylyltransferase | ATP + Deamino-NAD+ + L-Glutamine + H2O → AMP + L-Glutamate + H+ + Nicotinamide adenine dinucleotide + Diphosphate | cytosol | 6.3.5.1 | GLP15_2646-t26_1-p1 | -

Genes: GLP15_4008-t26_1-p1, GLP15_4412-t26_1-p1, GLP15_2646-t26_1-p1